# Cardiolipin Biosynthesis CL(i-14:0/i-16:0/19:0/20:0) (SMP0516860)

Organism: Mus musculus
Category: Metabolite Pathway / Metabolic

## Summary
Cardiolipin (CL) is an important component of the inner mitochondrial membrane where it constitutes about 20% of the total lipid composition. It is essential for the optimal function of numerous enzymes that are involved in mitochondrial energy metabolism (Wikipedia). Cardiolipin biosynthesis occurs mainly in the mitochondria, but there also exists an alternative synthesis route for CDP-diacylglycerol that takes place in the endoplasmic reticulum. This second route may supplement this pathway. All membrane-localized enzymes are coloured dark green in the image. First, dihydroxyacetone phosphate (or glycerone phosphate) from glycolysis is used by the cytosolic enzyme glycerol-3-phosphate dehydrogenase [NAD(+)] to synthesize sn-glycerol 3-phosphate. Second, the mitochondrial outer membrane enzyme glycerol-3-phosphate acyltransferase esterifies an acyl-group to the sn-1 position of sn-glycerol 3-phosphate to form 1-acyl-sn-glycerol 3-phosphate (lysophosphatidic acid or LPA). Third, the enzyme 1-acyl-sn-glycerol-3-phosphate acyltransferase converts LPA into phosphatidic acid (PA or 1,2-diacyl-sn-glycerol 3-phosphate) by esterifying an acyl-group to the sn-2 position of the glycerol backbone. PA is then transferred to the inner mitochondrial membrane to continue cardiolipin synthesis. Fourth, magnesium-dependent phosphatidate cytidylyltransferase catalyzes the conversion of PA into CDP-diacylglycerol. Fifth, CDP-diacylglycerol--glycerol-3-phosphate 3-phosphatidyltransferase synthesizes phosphatidylglycerophosphate (PGP). Sixth, phosphatidylglycerophosphatase and protein-tyrosine phosphatase dephosphorylates PGP to form phosphatidylglycerol (PG). Last, cardiolipin synthase catalyzes the synthesis of cardiolipin by transferring a phosphatidyl group from a second CDP-diacylglycerol to PG. It requires a divalent metal cation cofactor.

## References
PMID 3027100, PMID 3755721, PMID 3015943, PMID 1721057, PMID 16682971, PMID 16141072